One subsystem of KBase model GCF_000164695.2, a genome-scale metabolic model of Rothia dentocariosa ATCC 17931: 3 reactions and 3 genes.
The model file names no subsystems; reactions are grouped by the subsystem or pathway that their identifiers have in BiGG, VMH, KEGG or MetaCyc, so a group may be only a fragment of its pathway.

- ATP + L-Alanine + UDP-MurNAc → ADP + Phosphate + H+ + UDP-N-acetylmuramoyl-L-alanine in the cytosol. UDP-N-acetylmuramate:L-alanine ligase (ADP-forming) (EC 6.3.2.8), encoded by murC [HMPREF0733_RS07965].
- ATP + D-Glutamate + UDP-N-acetylmuramoyl-L-alanine → ADP + Phosphate + H+ + UDP-N-acetylmuramoyl-L-alanyl-D-glutamate in the cytosol. UDP-N-acetylmuramoyl-L-alanine:D-glutamate ligase(ADP-forming) (EC 6.3.2.9), encoded by murD [HMPREF0733_RS07950].
- L-Glutamate ⇌ D-Glutamate in the cytosol. glutamate racemase (EC 5.1.1.3), encoded by murI [HMPREF0733_RS08300].

Subsystem: D-Glutamine and D-glutamate metabolism